Purine metabolism in Helicobacter pylori (strain 35A)
Subsystem of Path2Models BMID000000142135, a genome-scale metabolic model of Helicobacter pylori (strain 35A). It holds 58 reactions and 36 genes.
The model assigns no subsystems; reactions are grouped by the KEGG pathway of their KEGG reaction, so a group may be only a fragment of its pathway. Arrows are two-way because the pipeline did not curate directions.

1. ATP:D-ribose-5-phosphate diphosphotransferase, EC 2.7.6.1
   H(+) + AMP + 5-phosphoribosyl diphosphate ⇌ ATP + D-ribose 5-phosphate  (intracellular)
   Genes: HMPREF4655_20858

2. D-Ribose 1,5-phosphomutase, EC 5.4.2.2, 5.4.2.7
   alpha-D-ribose 1-phosphate(2-) ⇌ D-ribose 5-phosphate  (intracellular)
   Genes: HMPREF4655_21370 or HMPREF4655_21467

3. 5-Phospho-D-ribosylamine:glycine ligase (ADP-forming), EC 6.3.4.13
   H(+) + N(1)-(5-phospho-D-ribosyl)glycinamide(1-) + ADP + phosphate ⇌ glycine + ATP + 5-phosphonato-D-ribosylaminium(1-)  (intracellular)
   Genes: HMPREF4655_21409

4. 1-(5'-Phosphoribosyl)-5-amino-4-(N-succinocarboxamide)-imidazole AMP-lyase, EC 4.3.2.2
   (2S)-2-[5-amino-1-(5-O-phosphonato-beta-D-ribosyl)imidazole-4-carboxamido]succinate ⇌ 5-amino-1-(5-phospho-D-ribosyl)imidazole-4-carboxamide(2-) + fumarate(2-)  (intracellular)
   Genes: HMPREF4655_21301

5. 1-(5'-Phosphoribosyl)-5-amino-4-imidazolecarboxamide:pyrophosphate phosphoribosyltransferase, EC 2.4.2.7
   5-phosphoribosyl diphosphate + 5-amino-4-imidazolecarboxyamide ⇌ diphosphate(3-) + 5-amino-1-(5-phospho-D-ribosyl)imidazole-4-carboxamide(2-)  (intracellular)
   Genes: HMPREF4655_21029

6. ATP:polynucleotide adenylyltransferase, EC 2.7.7.19, 2.7.7.48, 2.7.7.6
   ATP + A 3'-phosphopolynucleotide ⇌ diphosphate(3-) + A 3'-phosphopolynucleotide  (intracellular)
   Genes: HMPREF4655_20823 or HMPREF4655_21387 or HMPREF4655_21483

7. polyribonucleotide:phosphate adenylyltransferase, EC 2.7.7.8
   A 3'-phosphopolynucleotide + phosphate ⇌ A 3'-phosphopolynucleotide + ADP  (intracellular)
   Genes: HMPREF4655_21405

8. polyribonucleotide:phosphate guanylyltransferase, EC 2.7.7.8
   A 3'-phosphopolynucleotide + phosphate ⇌ GDP(2-) + A 3'-phosphopolynucleotide  (intracellular)
   Genes: HMPREF4655_21405

9. GTP:RNA guanylyltransferase (DNA-directed), EC 2.7.7.48, 2.7.7.6
   A 3'-phosphopolynucleotide + GTP ⇌ diphosphate(3-) + A 3'-phosphopolynucleotide  (intracellular)
   Genes: HMPREF4655_20823 or HMPREF4655_21387 or HMPREF4655_21483

10. Deoxyadenosine 5'-triphosphate:DNA deoxynucleotidyltransferase (DNA-directed), EC 2.7.7.7
   diphosphate(3-) + DNA ⇌ dATP + DNA  (intracellular)
   Genes: HMPREF4655_20056 or HMPREF4655_20066 or HMPREF4655_20146 or HMPREF4655_20670 or HMPREF4655_20888 or HMPREF4655_21104 or HMPREF4655_21422 or HMPREF4655_21439

11. ATP:dADP phosphotransferase, EC 2.7.4.6
   ATP + dADP ⇌ dATP + ADP  (intracellular)
   Genes: HMPREF4655_20438

12. dATP:pyruvate 2-O-phosphotransferase, EC 2.7.1.40
   pyruvate + dATP ⇌ H(+) + dADP + phosphoenolpyruvate  (intracellular)
   Genes: HMPREF4655_20438

13. 2'-Deoxyadenosine 5'-diphosphate:oxidized-thioredoxin 2'-oxidoreductase, EC 1.17.4.1
   thioredoxin + ADP ⇌ thioredoxin disulfide + H2O + dADP  (intracellular)
   Genes: HMPREF4655_20920 or HMPREF4655_21280

14. ATP:dAMP phosphotransferase, EC 2.7.4.11, 2.7.4.3
   dADP + ADP ⇌ ATP + dAMP  (intracellular)
   Genes: HMPREF4655_20983

15. 2'-Deoxyadenosine 5'-monophosphate phosphohydrolase, EC 3.1.3.5
   H2O + dAMP ⇌ 2'-deoxyadenosine + phosphate  (intracellular)
   Genes: HMPREF4655_21163

16. Deoxyadenosine:orthophosphate ribosyltransferase, EC 2.4.2.1, 2.4.2.4
   adenine + 2-deoxy-alpha-D-ribose 1-phosphate(2-) ⇌ 2'-deoxyadenosine + phosphate  (intracellular)
   Genes: HMPREF4655_21369

17. ATP:deoxyadenosine 5'-phosphotransferase, EC 2.7.1.74, 2.7.1.76
   H(+) + dAMP + ADP ⇌ ATP + 2'-deoxyadenosine  (intracellular)
   Genes: HMPREF4655_21163

18. 2'-Deoxyguanosine 5'-diphosphate:oxidized-thioredoxin 2'-oxidoreductase, EC 1.17.4.1
   thioredoxin + GDP(2-) ⇌ thioredoxin disulfide + H2O + dGDP  (intracellular)
   Genes: HMPREF4655_20920 or HMPREF4655_21280

19. ATP:dGMP phosphotransferase, EC 2.7.4.12, 2.7.4.8
   dGDP + ADP ⇌ ATP + dGMP(2-)  (intracellular)
   Genes: HMPREF4655_20562

20. 2'-Deoxyguanosine 5'-monophosphate phosphohydrolase, EC 3.1.3.2, 3.1.3.31, 3.1.3.5, 3.1.3.6, 3.6.1.11
   H2O + dGMP(2-) ⇌ 2'-deoxyguanosine + phosphate  (intracellular)
   Genes: HMPREF4655_21163

21. Deoxyguanosine:orthophosphate ribosyltransferase, EC 2.4.2.1, 2.4.2.4
   guanine + 2-deoxy-alpha-D-ribose 1-phosphate(2-) ⇌ 2'-deoxyguanosine + phosphate  (intracellular)
   Genes: HMPREF4655_21369

22. ATP:deoxyguanosine 5'-phosphotransferase, EC 2.7.1.113, 2.7.1.74
   H(+) + dGMP(2-) + ADP ⇌ ATP + 2'-deoxyguanosine  (intracellular)
   Genes: HMPREF4655_21163

23. ATP:dGDP phosphotransferase, EC 2.7.4.6
   H(+) + ATP + dGDP ⇌ dGTP(3-) + ADP  (intracellular)
   Genes: HMPREF4655_20438

24. Deoxyguanosine 5'-triphosphate:DNA deoxynucleotidyltransferase (DNA-directed), EC 2.7.7.7
   diphosphate(3-) + DNA ⇌ dGTP(3-) + DNA  (intracellular)
   Genes: HMPREF4655_20056 or HMPREF4655_20066 or HMPREF4655_20146 or HMPREF4655_20670 or HMPREF4655_20888 or HMPREF4655_21104 or HMPREF4655_21422 or HMPREF4655_21439

25. dGTP:pyruvate 2-O-phosphotransferase, EC 2.7.1.40
   pyruvate + dGTP(3-) ⇌ H(+) + dGDP + phosphoenolpyruvate  (intracellular)
   Genes: HMPREF4655_20438

26. ATP:pyruvate 2-O-phosphotransferase, EC 2.7.1.40
   pyruvate + ATP ⇌ H(+) + ADP + phosphoenolpyruvate  (intracellular)
   Genes: HMPREF4655_20438 or HMPREF4655_20335

27. GTP:pyruvate 2-O-phosphotransferase, EC 2.7.1.40
   H(+) + pyruvate + GTP ⇌ H(+) + GDP(2-) + phosphoenolpyruvate  (intracellular)
   Genes: HMPREF4655_20438

28. IMP:L-aspartate ligase (GDP-forming), EC 6.3.4.4
   H(+) + IMP(2-) + L-aspartate(1-) + GTP ⇌ 2 H(+) + GDP(2-) + N(6)-(1,2-dicarboxylatoethyl)-AMP(4-) + phosphate  (intracellular)
   Genes: HMPREF4655_20499

29. N6-(1,2-dicarboxyethyl)AMP AMP-lyase (fumarate-forming), EC 4.3.2.2
   AMP + fumarate(2-) ⇌ N(6)-(1,2-dicarboxylatoethyl)-AMP(4-)  (intracellular)
   Genes: HMPREF4655_21301

30. ATP:GMP phosphotransferase, EC 2.7.4.8
   H(+) + GMP(3-) + ATP ⇌ GDP(2-) + ADP  (intracellular)
   Genes: HMPREF4655_20562

31. ATP:GDP phosphotransferase, EC 2.7.4.6, 2.7.4.8
   H(+) + GTP + ADP ⇌ ATP + GDP(2-)  (intracellular)
   Genes: HMPREF4655_20438

32. AMP:diphosphate phospho-D-ribosyltransferase, EC 2.4.2.7, 2.4.2.8
   adenine + 5-phosphoribosyl diphosphate ⇌ diphosphate(3-) + AMP  (intracellular)
   Genes: HMPREF4655_21029

33. Xanthosine-5'-phosphate:ammonia ligase (AMP-forming), EC 6.3.4.1, 6.3.5.2
   2 H(+) + diphosphate(3-) + GMP(3-) + AMP ⇌ NH4(+) + 5'-xanthylate(2-) + ATP  (intracellular)
   Genes: HMPREF4655_21232

34. inosine-5'-phosphate:NADP+ oxidoreductase (aminating), EC 1.6.6.8, 1.7.1.7
   2 H(+) + GMP(3-) + NADPH ⇌ IMP(2-) + NH4(+) + NADP(+)  (intracellular)
   Genes: HMPREF4655_20741

35. Inosine 5'-monophosphate phosphohydrolase, EC 3.1.3.1, 3.1.3.31, 3.1.3.5
   inosine + phosphate ⇌ IMP(2-) + H2O  (intracellular)
   Genes: HMPREF4655_21163

36. IMP:NAD+ oxidoreductase, EC 1.1.1.205
   H(+) + NADH(2-) + 5'-xanthylate(2-) ⇌ IMP(2-) + H2O + NAD(+)  (intracellular)
   Genes: HMPREF4655_20766

37. Urea amidohydrolase, EC 3.5.1.5
   2 H(+) + urea + H2O ⇌ CO(2) + 2 NH4(+)  (intracellular)
   Genes: HMPREF4655_20299 or HMPREF4655_20300

38. Xanthosine-5'-phosphate:L-glutamine amido-ligase (AMP-forming), EC 6.3.4.1, 6.3.5.2
   H2O + 5'-xanthylate(2-) + ATP + L-glutamine zwitterion ⇌ 2 H(+) + diphosphate(3-) + GMP(3-) + AMP + L-glutamate  (intracellular)
   Genes: HMPREF4655_21232

39. Guanosine 5'-monophosphate phosphohydrolase, EC 3.1.3.1, 3.1.3.2, 3.1.3.25, 3.1.3.31, 3.1.3.5, 3.1.3.6, 3.6.1.11
   guanosine + phosphate ⇌ GMP(3-) + H2O  (intracellular)
   Genes: HMPREF4655_21163

40. GMP:diphosphate 5-phospho-alpha-D-ribosyltransferase, EC 2.4.2.22, 2.4.2.7, 2.4.2.8
   guanine + 5-phosphoribosyl diphosphate ⇌ diphosphate(3-) + GMP(3-)  (intracellular)
   Genes: HMPREF4655_20865 or HMPREF4655_21029

41. XMP:pyrophosphate phosphoribosyltransferase, EC 2.4.2.22, 2.4.2.8
   9H-xanthine + 5-phosphoribosyl diphosphate ⇌ diphosphate(3-) + 5'-xanthylate(2-)  (intracellular)
   Genes: HMPREF4655_20865

42. Xanthosine 5'-phosphate phosphohydrolase, EC 3.1.3.5
   H2O + 5'-xanthylate(2-) ⇌ xanthosine + phosphate  (intracellular)
   Genes: HMPREF4655_21163

43. Xanthosine:orthophosphate ribosyltransferase, EC 2.4.2.-, 2.4.2.1
   9H-xanthine + alpha-D-ribose 1-phosphate(2-) ⇌ xanthosine + phosphate  (intracellular)
   Genes: HMPREF4655_21369

44. ATP:ADP phosphatransferase, EC 2.4.2.12, 2.7.4.6, 3.6.4.10
   ATP + ADP ⇌ ATP + ADP  (intracellular)
   Genes: HMPREF4655_20438

45. ATP:AMP phosphotransferase, EC 2.7.4.3
   AMP + ATP ⇌ 2 ADP  (intracellular)
   Genes: HMPREF4655_20983

46. Deoxyinosine:orthophosphate ribosyltransferase, EC 2.4.2.1, 2.4.2.4
   hypoxanthine + 2-deoxy-alpha-D-ribose 1-phosphate(2-) ⇌ phosphate + 2'-deoxyinosine  (intracellular)
   Genes: HMPREF4655_21369

47. ATP:IDP phosphotransferase, EC 2.7.4.6
   H(+) + ATP + IDP ⇌ ITP(3-) + ADP  (intracellular)
   Genes: HMPREF4655_20438

48. guanosine 3'-diphosphate 5'-triphosphate 5'-phosphohydrolase, EC 3.6.1.11, 3.6.1.40
   2 H(+) + guanosine 3',5'-bis(diphosphate) + phosphate ⇌ H(+) + guanosine 3'-diphosphate 5'-triphosphate + H2O  (intracellular)
   Genes: HMPREF4655_20520

49. ATP:GTP 3'-diphosphotransferase, EC 2.7.6.5
   H(+) + AMP + guanosine 3'-diphosphate 5'-triphosphate ⇌ ATP + GTP  (intracellular)
   Genes: HMPREF4655_20824

50. 2',3'-Cyclic GMP 3'-nucleotidohydrolase, EC 3.1.4.16
   H2O + 2',3'-cyclic GMP ⇌ H(+) + 3'-GMP  (intracellular)
   Genes: HMPREF4655_20350

51. 2',3'-Cyclic AMP 3'-nucleotidohydrolase, EC 3.1.4.16
   H2O + 2',3'-cyclic AMP ⇌ H(+) + 3'-AMP  (intracellular)
   Genes: HMPREF4655_20350

52. ATP:dIDP phosphotransferase, EC 2.7.4.6
   dIDP + ATP ⇌ dITP + ADP  (intracellular)
   Genes: HMPREF4655_20438

53. ATP:adenosine 5'-phosphotransferase, EC 2.7.1.20, 2.7.1.74
   H(+) + AMP + ADP ⇌ adenosine + ATP  (intracellular)
   Genes: HMPREF4655_21163

54. Adenosine 5'-monophosphate phosphohydrolase, EC 3.1.3.1, 3.1.3.2, 3.1.3.31, 3.1.3.5, 3.1.3.6, 3.6.1.11, 3.6.1.5, 3.6.1.9
   adenosine + phosphate ⇌ AMP + H2O  (intracellular)
   Genes: HMPREF4655_21163

55. Adenosine:phosphate alpha-D-ribosyltransferase, EC 2.4.2.1, 2.4.2.28
   adenosine + phosphate ⇌ adenine + alpha-D-ribose 1-phosphate(2-)  (intracellular)
   Genes: HMPREF4655_21369

56. Adenosine ribohydrolase, EC 3.2.2.1, 3.2.2.7, 3.2.2.8
   H2O + adenosine ⇌ adenine + beta-D-ribose  (intracellular)
   Genes: HMPREF4655_21369

57. inosine:phosphate alpha-D-ribosyltransferase, EC 2.4.2.1, 2.4.2.15, 2.4.2.44
   hypoxanthine + alpha-D-ribose 1-phosphate(2-) ⇌ inosine + phosphate  (intracellular)
   Genes: HMPREF4655_21369

58. guanosine:phosphate alpha-D-ribosyltransferase, EC 2.4.2.1, 2.4.2.15
   guanine + alpha-D-ribose 1-phosphate(2-) ⇌ guanosine + phosphate  (intracellular)
   Genes: HMPREF4655_21369

Genes: HMPREF4655_20858, HMPREF4655_21370, HMPREF4655_21467, HMPREF4655_20920, HMPREF4655_21280, HMPREF4655_21409, HMPREF4655_21301, HMPREF4655_21405, HMPREF4655_20823, HMPREF4655_21387, HMPREF4655_21483, HMPREF4655_20056, HMPREF4655_20066, HMPREF4655_20146, HMPREF4655_20670, HMPREF4655_20888, HMPREF4655_21104, HMPREF4655_21422, HMPREF4655_21439, HMPREF4655_20438, HMPREF4655_20983, HMPREF4655_20499, HMPREF4655_21163, HMPREF4655_21029, HMPREF4655_21369, HMPREF4655_20741, HMPREF4655_20766, HMPREF4655_21232, HMPREF4655_20562, HMPREF4655_20299, HMPREF4655_20300, HMPREF4655_20520, HMPREF4655_20824, HMPREF4655_20865, HMPREF4655_20350, HMPREF4655_20335